One subsystem of KBase model GCF_002215215.1, a genome-scale metabolic model of Granulosicoccus antarcticus IMCC3135: 6 reactions and 8 genes.
The model file names no subsystems; reactions are grouped by the subsystem or pathway that their identifiers have in BiGG, VMH, KEGG or MetaCyc, so a group may be only a fragment of its pathway.

1. nitrous-oxide:NAD+ oxidoreductase, EC 1.7.1.14
   NADH + H+ + 2 NO ⇌ H2O + NAD + Nitrous oxide  (cytosol)
   Genes: IMCC3135_RS17340 or IMCC3135_RS17345

2. ammonium-hydroxide:NADP+ oxidoreductase, EC 1.6.6.-, 1.7.1.15, 1.7.1.4
   3 NADH + 5 H+ + Nitrite → 2 H2O + 3 NAD + NH3  (cytosol)
   Genes: IMCC3135_RS00285 or (IMCC3135_RS17765 and IMCC3135_RS17760)

3. carbonate hydro-lyase (carbon-dioxide-forming), EC 4.2.1.1
   H+ + H2CO3 ⇌ H2O + CO2  (cytosol)
   Genes: IMCC3135_RS00125 and IMCC3135_RS17325

4. nitric oxide, NAD(P)H2:oxygen oxidoreductase, EC 1.14.12.17
   NADH + 2 O2 + 2 NO ⇌ NAD + H+ + 2 Nitrate  (cytosol)
   Genes: IMCC3135_RS18455

5. nitric oxide, NADPH2:oxygen oxidoreductase, EC 1.14.12.17
   NADPH + 2 O2 + 2 NO ⇌ NADP + H+ + 2 Nitrate  (cytosol)
   Genes: IMCC3135_RS18455

6. Nitrite reductase (NAD(P)H), EC 1.7.1.4
   3 NADPH + 5 H+ + Nitrite → 2 H2O + 3 NADP + NH3  (cytosol)
   Genes: IMCC3135_RS17765 or IMCC3135_RS00285 or IMCC3135_RS17760

Genes: IMCC3135_RS17340, IMCC3135_RS17345, IMCC3135_RS00285, IMCC3135_RS17765, IMCC3135_RS17760, IMCC3135_RS00125, IMCC3135_RS17325, IMCC3135_RS18455

Subsystem: Nitrogen metabolism